Di-Inositol-Phosphate biosynthesis in an organism or community that the file does not name
Subsystem of TBhypometabat3815Balanced (celawson87/reverseEcology), a genome-scale metabolic model of an organism or community that the file does not name. It holds 4 reactions and 2 genes.

1. 1D-myo-Inositol 3-phosphate phosphahydrolase (rxn00883), EC 3.1.3.25
   H2O + Inositol 3-phosphate -> H+ + Phosphate + L-Inositol  (cytoplasm)
   Genes: kb|g.234910.CDS.511

2. myo-Inositol 4-phosphate phosphahydrolase (rxn00882), EC 3.1.3.25
   H2O + Inositol 4-phosphate -> H+ + Phosphate + L-Inositol  (cytoplasm)
   Genes: kb|g.234910.CDS.511

3. myo-Inositol 1-phosphate phosphahydrolase (rxn00881), EC 3.1.3.25
   H2O + Inositol 1-phosphate -> H+ + Phosphate + L-Inositol  (cytoplasm)
   Genes: kb|g.234910.CDS.511

4. 1L-myo-Inositol-1-phosphate lyase (isomerizing) (rxn00609), EC 5.5.1.4
   Inositol 1-phosphate <-> D-glucose-6-phosphate  (cytoplasm)
   Genes: kb|g.234910.CDS.1354